1437008.3 (emmamglass/Bacterial_Pathogens_GENRE_Database): Sulfur metabolism
Organism: Streptococcus pyogenes STAB1102
4 reactions and 4 genes.
The model file names no subsystems; reactions are grouped by the subsystem or pathway that their identifiers have in BiGG, VMH, KEGG or MetaCyc, so a group may be only a fragment of its pathway.
Gene identifiers with a prefix, such as spg:SpyM3_0470, appear to be sequence matches in KEGG and can belong to other species.

1. 3'-Phospho-5'-Adenylyl Sulfate 3'-Phosphohydrolase, EC 3.1.3.7
   H2O + 3-phosphoadenylylsulfate → Phosphate + APS  (cytosol)
   Genes: spg:SpyM3_0470 or roc:HF520_08895

2. alkanesulfonate, reduced-FMN:oxygen oxidoreductase, EC 1.14.14.5
   Alkanesulfonate + O2 + FMNH2 ⇌ H2O + FMN + Sulfite + RCHO  (cytosol)
   Genes: pam:PANA_1376

3. thiosulfate:cyanide sulfurtranserase, EC 2.8.1.1
   HCN + H2S2O3 ⇌ Thiocyanate + H+ + Sulfite  (cytosol)
   Genes: frx:F7310_00590

4. Hydrogen-sulfide:ferredoxin oxidoreductase, EC 1.8.7.1
   3 H2O + H2S + 6 Oxidizedferredoxin ⇌ 6 H+ + Sulfite + 6 Reducedferredoxin  (cytosol)

Genes: spg:SpyM3_0470, roc:HF520_08895, pam:PANA_1376, frx:F7310_00590